One subsystem of Lactobacillus kunkeei DSM 12361 = ATCC 700308 (Tjmoutinho/Lactobacillus), a genome-scale metabolic model of Apilactobacillus kunkeei DSM 12361 = ATCC 700308: 16 reactions and 18 genes.
The model file names no subsystems; reactions are grouped by the subsystem or pathway that their identifiers have in BiGG, VMH, KEGG or MetaCyc, so a group may be only a fragment of its pathway.

1. ITP:oxaloacetate carboxy-lyase (adding ITP; phosphoenolpyruvate-forming), EC 4.1.1.32
   Oxaloacetate + ITP <=> CO2 + Phosphoenolpyruvate + IDP  (cytosol)
   Genes: 1423768_._4_._peg_._620

2. ATP:pyruvate 2-O-phosphotransferase, EC 2.7.1.40
   ATP + Pyruvate <=> ADP + Phosphoenolpyruvate + H+  (cytosol)
   Genes: 1423768_._4_._peg_._552

3. 2-phospho-D-glycerate hydro-lyase (phosphoenolpyruvate-forming), EC 4.2.1.11
   2-Phospho-D-glycerate <=> H2O + Phosphoenolpyruvate  (cytosol)
   Genes: 1423768_._4_._peg_._77

4. D-Glyceraldehyde-3-phosphate:NAD+ oxidoreductase(phosphorylating), EC 1.2.1.12, 1.2.1.59
   NAD + Phosphate + Glyceraldehyde3-phosphate <=> NADH + H+ + 1,3-Bisphospho-D-glycerate  (cytosol)
   Genes: 1423768_._4_._peg_._74

5. ATP:3-phospho-D-glycerate 1-phosphotransferase, EC 2.7.2.3
   ATP + 3-Phosphoglycerate <=> ADP + 1,3-Bisphospho-D-glycerate  (cytosol)
   Genes: 1423768_._4_._peg_._75

6. GTP:oxaloacetate carboxy-lyase (adding GTP;phosphoenolpyruvate-forming), EC 4.1.1.32
   Oxaloacetate + GTP => CO2 + GDP + Phosphoenolpyruvate  (cytosol)
   Genes: 1423768_._4_._peg_._620

7. (S)-Lactate:NAD+ oxidoreductase, EC 1.1.1.27
   NAD + L-Lactate <=> NADH + Pyruvate + H+  (cytosol)
   Genes: (1423768_._4_._peg_._1292 or 1423768_._4_._peg_._732) or (1423768_._4_._peg_._1292 or 1423768_._4_._peg_._732)

8. pyruvate:thiamin diphosphate acetaldehydetransferase (decarboxylating), EC 1.2.4.1, 2.2.1.6, 4.1.1.1
   Pyruvate + TPP + H+ => CO2 + 2-Hydroxyethyl-ThPP  (cytosol)
   Genes: 1423768_._4_._peg_._1157 or 1423768_._4_._peg_._404 or 1423768_._4_._peg_._1157

9. rxn00544, EC 4.1.1.1
   TPP + Acetaldehyde <=> 2-Hydroxyethyl-ThPP  (cytosol)
   Genes: 1423768_._4_._peg_._1157 or 1423768_._4_._peg_._1157

10. D-glyceraldehyde-3-phosphate aldose-ketose-isomerase, EC 5.3.1.1
   Glyceraldehyde3-phosphate <=> Glycerone-phosphate  (cytosol)
   Genes: 1423768_._4_._peg_._76

11. ATP:beta-D-glucose 6-phosphotransferase, EC 2.7.1.1, 2.7.1.2
   ATP + beta-D-Glucose <=> ADP + H+ + beta-D-Glucose 6-phosphate  (cytosol)
   Genes: 1423768_._4_._peg_._599

12. beta-D-Glucose 6-phosphate ketol-isomerase, EC 5.3.1.9
   beta-D-Glucose 6-phosphate <=> D-fructose-6-phosphate  (cytosol)
   Genes: 1423768_._4_._peg_._1133

13. alpha-D-Glucose 6-phosphate ketol-isomerase, EC 5.1.3.15, 5.3.1.9
   D-glucose-6-phosphate <=> beta-D-Glucose 6-phosphate  (cytosol)
   Genes: 1423768_._4_._peg_._1133

14. 2-Phospho-D-glycerate 2,3-phosphomutase, EC 5.4.2.1, 5.4.2.11, 5.4.2.12
   2-Phospho-D-glycerate <=> 3-Phosphoglycerate  (cytosol)
   Genes: 1423768_._4_._peg_._13 or 1423768_._4_._peg_._253

15. Ethanol:NAD+ oxidoreductase, EC 1.1.1.1, 1.1.1.71
   NAD + Ethanol <=> NADH + H+ + Acetaldehyde  (cytosol)
   Genes: (1423768_._4_._peg_._1122 or 1423768_._4_._peg_._1227 or 1423768_._4_._peg_._833) or (1423768_._4_._peg_._1122 or 1423768_._4_._peg_._1227 or 1423768_._4_._peg_._833)

16. alpha-D-Glucose 1-phosphate 1,6-phosphomutase, EC 5.4.2.2, 5.4.2.5
   Glucose-1-phosphate <=> D-glucose-6-phosphate  (cytosol)
   Genes: 1423768_._4_._peg_._956

Genes: 1423768_._4_._peg_._620, 1423768_._4_._peg_._1157, 1423768_._4_._peg_._552, 1423768_._4_._peg_._74, 1423768_._4_._peg_._1133, 1423768_._4_._peg_._1292, 1423768_._4_._peg_._732, 1423768_._4_._peg_._76, 1423768_._4_._peg_._599, 1423768_._4_._peg_._75, 1423768_._4_._peg_._13, 1423768_._4_._peg_._253, 1423768_._4_._peg_._1122, 1423768_._4_._peg_._1227, 1423768_._4_._peg_._833, 1423768_._4_._peg_._404, 1423768_._4_._peg_._77, 1423768_._4_._peg_._956

Subsystem: Glycolysis / Gluconeogenesis